2702.166 (emmamglass/bacterialvaginosis_interactions): Fructose and mannose metabolism
Organism: Gardnerella vaginalis
6 reactions and 6 genes.
The model file names no subsystems; reactions are grouped by the subsystem or pathway that their identifiers have in BiGG, VMH, KEGG or MetaCyc, so a group may be only a fragment of its pathway.
Gene identifiers with a prefix, such as actz:CWT12_07370, appear to be sequence matches in KEGG and can belong to other species.

1. D-Mannose 6-phosphate 1,6-phosphomutase (rxn32754_c), EC 5.4.2.8
   D-Mannose1-phosphate <-> D-mannose-6-phosphate  (cytosol)
   Genes: actz:CWT12_07370

2. D-Fructose 1-phosphate D-glyceraldehyde-3-phosphate-lyase (rxn38459_c), EC 4.1.2.13
   D-fructose-1-phosphate <-> D-Glyceraldehyde + Glycerone-phosphate  (cytosol)
   Genes: gvg:HMPREF0421_20056

3. L-Fuculose-1-Phosphate Lactaldehyde-Lyase (rxn31851_c), EC 4.1.2.17
   L-Fuculose1-phosphate <-> Glycerone-phosphate + L-Lactaldehyde  (cytosol)
   Genes: rpne:NCTC8284_00979

4. L-Fuconate hydro-lyase (rxn02617_c), EC 4.2.1.68
   L-Fuconate -> 2-Dehydro-3-deoxy-L-fuconate + H2O  (cytosol)
   Genes: gvg:HMPREF0421_20695

5. ATP:D-fructose 6-phosphotransferase (rxn32658_c), EC 2.7.1.1, 2.7.1.4
   ATP + D-Fructose <-> ADP + H+ + 6-O-phosphonato-beta-D-fructofuranose  (cytosol)
   Genes: gvh:HMPREF9231_0350

6. L-fucose:NAD+ 1-oxidoreductase (rxn14044_c), EC 1.1.1.122
   L-Fucose + NAD <-> L-Fucono-1,5-lactone + NADH + H+  (cytosol)
   Genes: gvg:HMPREF0421_20694